A KEGG organism pathway
Organism: Mannheimia haemolytica USDA-ARS-USMARC-185 (Prokaryotes > Bacteria > other Gammaproteobacteria > Mannheimia)
Derived from the reference map by orthology, which does not show that the pathway is active here.
Only part of this genome's gene assignments is listed here.

Reaction sequence 1 (genes listed for only part of it)
1. D-Glyceraldehyde 3-phosphate + Pyruvate <=> 1-Deoxy-D-xylulose 5-phosphate. Pyruvate + D-Glyceraldehyde 3-phosphate <=> 1-Deoxy-D-xylulose 5-phosphate + CO2 (R05636, EC 2.2.1.7). Catalysed by 1-deoxy-D-xylulose-5-phosphate synthase: D648_19940.
2. 1-Deoxy-D-xylulose 5-phosphate => 2-C-Methyl-D-erythritol 4-phosphate. 2-C-Methyl-D-erythritol 4-phosphate + NADP+ <=> 1-Deoxy-D-xylulose 5-phosphate + NADPH + H+ (R05688, EC 1.1.1.267). Catalysed by 1-deoxy-D-xylulose-5-phosphate reductoisomerase: D648_8560.
3. 2-C-Methyl-D-erythritol 4-phosphate => 4-(Cytidine 5'-diphospho)-2-C-methyl-D-erythritol. 2-C-Methyl-D-erythritol 4-phosphate + CTP <=> 4-(Cytidine 5'-diphospho)-2-C-methyl-D-erythritol + Diphosphate (R05633, EC 2.7.7.60). Catalysed by 2-C-methyl-D-erythritol 4-phosphate cytidylyltransferase: D648_10140.
4. 4-(Cytidine 5'-diphospho)-2-C-methyl-D-erythritol => 2-Phospho-4-(cytidine 5'-diphospho)-2-C-methyl-D-erythritol. 4-(Cytidine 5'-diphospho)-2-C-methyl-D-erythritol + ATP <=> 2-Phospho-4-(cytidine 5'-diphospho)-2-C-methyl-D-erythritol + ADP (R05634, EC 2.7.1.148). Catalysed by 4-diphosphocytidyl-2-C-methyl-D-erythritol kinase: D648_11550.
5. 2-Phospho-4-(cytidine 5'-diphospho)-2-C-methyl-D-erythritol => 2-C-Methyl-D-erythritol 2,4-cyclodiphosphate. 2-Phospho-4-(cytidine 5'-diphospho)-2-C-methyl-D-erythritol <=> 2-C-Methyl-D-erythritol 2,4-cyclodiphosphate + CMP (R05637, EC 4.6.1.12). Catalysed by 2-C-methyl-D-erythritol 2,4-cyclodiphosphate synthase: D648_10150.
6. 2-C-Methyl-D-erythritol 2,4-cyclodiphosphate => 1-Hydroxy-2-methyl-2-butenyl 4-diphosphate. 2-C-Methyl-D-erythritol 2,4-cyclodiphosphate + 2 Reduced ferredoxin <=> 1-Hydroxy-2-methyl-2-butenyl 4-diphosphate + H2O + 2 Oxidized ferredoxin (R08689, EC 1.17.7.1). Catalysed by (E)-4-hydroxy-3-methylbut-2-enyl-diphosphate synthase: D648_20440. Alternatively: 1-Hydroxy-2-methyl-2-butenyl 4-diphosphate + H2O + Oxidized flavodoxin <=> 2-C-Methyl-D-erythritol 2,4-cyclodiphosphate + Reduced flavodoxin (R10859, EC 1.17.7.3). Catalysed by (E)-4-hydroxy-3-methylbut-2-enyl-diphosphate synthase: D648_20440.
7. 1-Hydroxy-2-methyl-2-butenyl 4-diphosphate => Isopentenyl diphosphate. 1-Hydroxy-2-methyl-2-butenyl 4-diphosphate + 2 Reduced ferredoxin + 2 H+ <=> Isopentenyl diphosphate + 2 Oxidized ferredoxin + H2O (R05884, EC 1.17.7.4). Catalysed by 4-hydroxy-3-methylbut-2-en-1-yl diphosphate reductase: D648_1940.
8. Isopentenyl diphosphate <=> Dimethylallyl diphosphate. Reaction R01123.

Reaction sequence 2 (genes listed for only part of it)
1. Dimethylallyl diphosphate + Isopentenyl diphosphate => Geranyl diphosphate. Dimethylallyl diphosphate + Isopentenyl diphosphate <=> Diphosphate + Geranyl diphosphate (R01658, EC 2.5.1.1). Catalysed by farnesyl diphosphate synthase: D648_10610.
2. Geranyl diphosphate + Isopentenyl diphosphate => trans,trans-Farnesyl diphosphate. Geranyl diphosphate + Isopentenyl diphosphate <=> Diphosphate + trans,trans-Farnesyl diphosphate (R02003, EC 2.5.1.10). Catalysed by farnesyl diphosphate synthase: D648_10610.
3. trans,trans-Farnesyl diphosphate + Isopentenyl diphosphate => Geranylgeranyl diphosphate. Reaction R02061.

Further reactions
* trans-Anhydromevalonate 5-phosphate => Isopentenyl phosphate. trans-Anhydromevalonate 5-phosphate <=> Isopentenyl phosphate + CO2 (R12895, EC 4.1.1.126). Catalysed by flavin prenyltransferase: D648_12130.
* 1-Hydroxy-2-methyl-2-butenyl 4-diphosphate => Dimethylallyl diphosphate. Dimethylallyl diphosphate + 2 Oxidized ferredoxin + H2O <=> 1-Hydroxy-2-methyl-2-butenyl 4-diphosphate + 2 Reduced ferredoxin + 2 H+ (R08210, EC 1.17.7.4). Catalysed by 4-hydroxy-3-methylbut-2-en-1-yl diphosphate reductase: D648_1940.
* trans,trans-Farnesyl diphosphate => di-trans,poly-cis-Undecaprenyl diphosphate. trans,trans-Farnesyl diphosphate + 8 Isopentenyl diphosphate <=> di-trans,poly-cis-Undecaprenyl diphosphate + 8 Diphosphate (R06447, EC 2.5.1.31). Catalysed by undecaprenyl diphosphate synthase: D648_10090.
* trans,trans-Farnesyl diphosphate => all-trans-Octaprenyl diphosphate. trans,trans-Farnesyl diphosphate + 5 Isopentenyl diphosphate <=> all-trans-Octaprenyl diphosphate + 5 Diphosphate (R09248, EC 2.5.1.90). Catalysed by octaprenyl-diphosphate synthase: D648_22570.

The pathway described above: Terpenoid backbone biosynthesis - Mannheimia haemolytica USDA-ARS-USMARC-185
KEGG pathway mht00900
Class: Metabolism > Metabolism of terpenoids and polyketides

Terpenoids, also known as isoprenoids, are a large class of natural products consisting of isoprene (C5) units. There are two biosynthetic pathways, the mevalonate pathway and the non-mevalonate pathway or the MEP/DOXP pathway, for the terpenoid building blocks: isopentenyl diphosphate (IPP) and dimethylallyl diphosphate (DMAPP). The action of prenyltransferases then generates higher-order building blocks: geranyl diphosphate (GPP), farsenyl diphosphate (FPP), and geranylgeranyl diphosphate (GGPP), which are the precursors of monoterpenoids (C10), sesquiterpenoids (C15), and diterpenoids (C20), respectively. Condensation of these building blocks gives rise to the precursors of sterols (C30) and carotenoids (C40). The MEP/DOXP pathway is absent in higher animals and fungi, but in green plants the MEP/DOXP and mevalonate pathways co-exist in separate cellular compartments. The MEP/DOXP pathway, operating in the plastids, is responsible for the formation of essential oil monoterpenes and linalyl acetate, some sesquiterpenes, diterpenes, and carotenoids and phytol. The mevalonate pathway, operating in the cytosol, gives rise to triterpenes, sterols, and most sesquiterpenes.
